pcm.v1 (emilpaulitz/PCM): Pentose phosphate pathway
Organism: Arabidopsis thaliana
3 reactions and 2 genes.

reaction | equation | compartment | EC | gene rule | PMID
ATP:2-deoxy-D-ribose 5-phosphotransferase | Adenosine 5-diphosphate + 2-Deoxy-D-ribose 5-phosphate => Adenosine 5-triphosphate + H+, proton + Deoxyribose | chloroplast | - | AT1G17160 [At1g17160] | -
beta-D-glucose:NAD+ 1-oxoreductase | NAD+ + beta-D-Glucose => NADH + H+, proton + D-Glucono-1,5-lactone | chloroplast | - | GRMZM2G177077_T01.CDS | -
beta-D-glucose:NADP+ 1-oxoreductase | NADP+ + beta-D-Glucose => NADPH + H+, proton + D-Glucono-1,5-lactone | chloroplast | - | GRMZM2G177077_T01.CDS | -

Genes: AT1G17160, GRMZM2G177077_T01.CDS